# Cardiolipin Biosynthesis CL(i-12:0/i-24:0/a-15:0/i-13:0) (SMP0054659, PW055567)

Organism: Homo sapiens
Category: Disease

## Summary
Cardiolipin (CL) is an important component of the inner mitochondrial membrane where it constitutes about 20% of the total lipid composition. It is essential for the optimal function of numerous enzymes that are involved in mitochondrial energy metabolism. (Wikipedia) Cardiolipin biosynthesis occurs mainly in the mitochondria, but there also exists an alternative synthesis route for CDP-diacylglycerol that takes place in the endoplasmic reticulum. This second route may supplement this pathway. All membrane-localized enzymes are coloured dark green in the image. First, dihydroxyacetone phosphate (or glycerone phosphate) from glycolysis is used by the cytosolic enzyme glycerol-3-phosphate dehydrogenase [NAD(+)] to synthesize sn-glycerol 3-phosphate. Second, the mitochondrial outer membrane enzyme glycerol-3-phosphate acyltransferase esterifies an acyl-group to the sn-1 position of sn-glycerol 3-phosphate to form 1-acyl-sn-glycerol 3-phosphate (lysophosphatidic acid or LPA). Third, the enzyme 1-acyl-sn-glycerol-3-phosphate acyltransferase converts LPA into phosphatidic acid (PA or 1,2-diacyl-sn-glycerol 3-phosphate) by esterifying an acyl-group to the sn-2 position of the glycerol backbone. PA is then transferred to the inner mitochondrial membrane to continue cardiolipin synthesis. Fourth, magnesium-dependent phosphatidate cytidylyltransferase catalyzes the conversion of PA into CDP-diacylglycerol. Fifth, CDP-diacylglycerol--glycerol-3-phosphate 3-phosphatidyltransferase synthesizes phosphatidylglycerophosphate (PGP). Sixth, phosphatidylglycerophosphatase and protein-tyrosine phosphatase dephosphorylates PGP to form phosphatidylglycerol (PG). Last, cardiolipin synthase catalyzes the synthesis of cardiolipin by transferring a phosphatidyl group from a second CDP-diacylglycerol to PG. It requires a divalent metal cation cofactor. Newly synthesized cardiolipins undergo remodeling, a process carried out by the enzyme tafazzin. A mutated tafazzin gene disrupts this post-synthetic remodeling and causes Barth syndrome (BTHS), an X-linked human disease (PMID: 16973164). BTHS patients seem to lack acyl specificity and consequently, many potential cardiolipin species can exist (PMID: 16226238).

## Steps
1. NADH + Dihydroxyacetone phosphate + Hydrogen Ion => NAD + Glycerol 3-phosphate; catalyst: Glycerol-3-phosphate dehydrogenase [NAD(+)], cytoplasmic (GPD1)
2. Isododecanoyl-CoA + Glycerol 3-phosphate => Coenzyme A + LPA(i-12:0/0:0); catalyst: Glycerol-3-phosphate acyltransferase 1, mitochondrial (GPAM)
3. LPA(i-12:0/0:0) + Isotetracosanoyl-CoA => Coenzyme A + PA(i-12:0/i-24:0); catalyst: 1-acyl-sn-glycerol-3-phosphate acyltransferase epsilon (AGPAT5)
4. PA(i-12:0/i-24:0) + Cytidine triphosphate => CDP-DG(i-12:0/i-24:0) + Pyrophosphate; catalyst: Phosphatidate cytidylyltransferase 2 (CDS2); EC 2.7.7.41
5. CDP-DG(i-12:0/i-24:0) + Glycerol 3-phosphate => Cytidine monophosphate + PGP(i-12:0/i-24:0); catalyst: CDP-diacylglycerol--glycerol-3-phosphate 3-phosphatidyltransferase, mitochondrial (PGS1); EC 2.7.8.5
6. Water + PGP(i-12:0/i-24:0) => PG(i-12:0/i-24:0) + Phosphate; catalyst: Phosphatidylglycerophosphatase and protein-tyrosine phosphatase 1 (PTPMT1)
7. PG(i-12:0/i-24:0) + CDP-DG(a-15:0/i-13:0) => Cytidine monophosphate + CL(i-12:0/i-24:0/a-15:0/i-13:0); catalyst: Cardiolipin synthase (CRLS1)

## Linked pathways
Glycolysis via Dihydroxyacetone phosphate

## Proteins
Phosphatidate cytidylyltransferase 2 (CDS2, O95674); Cardiolipin synthase (CRLS1, Q9UJA2); CDP-diacylglycerol--glycerol-3-phosphate 3-phosphatidyltransferase, mitochondrial (PGS1, Q32NB8); Glycerol-3-phosphate acyltransferase 1, mitochondrial (GPAM, Q9HCL2); Glycerol-3-phosphate dehydrogenase [NAD(+)], cytoplasmic (GPD1, P21695); Phosphatidylglycerophosphatase and protein-tyrosine phosphatase 1 (PTPMT1, Q8WUK0); 1-acyl-sn-glycerol-3-phosphate acyltransferase epsilon (AGPAT5, Q9NUQ2)

## Metabolites
CDP-DG(a-15:0/i-13:0); CDP-DG(i-12:0/i-24:0); CL(i-12:0/i-24:0/a-15:0/i-13:0); Coenzyme A; Cytidine monophosphate; Cytidine triphosphate; Dihydroxyacetone phosphate; Glycerol 3-phosphate; Hydrogen Ion; Isododecanoyl-CoA; Isotetracosanoyl-CoA; LPA(i-12:0/0:0); NAD; NADH; PA(i-12:0/i-24:0); PG(i-12:0/i-24:0); PGP(i-12:0/i-24:0); Phosphate; Pyrophosphate; Water

## References
PMID 16678169, PMID 21173190, PMID 22409430, PMID 18238778, PMID 16460752, PMID 24549054, PMID 7772607, PMID 14702039, PMID 17974005